Cardiolipin Biosynthesis CL(18:1(11Z)/18:0/18:1(9Z)/18:2(9Z,12Z)) (SMP0093982, PW095003)

Organism: Rattus norvegicus
Category: Metabolic

Reactions:
1. NADH + Dihydroxyacetone phosphate + Hydrogen Ion => NAD + Glycerol 3-phosphate; catalysed by Glycerol-3-phosphate dehydrogenase [NAD(+)], cytoplasmic (Gpd1l)
2. Glycerol 3-phosphate + cis-Vaccenoyl-CoA => Coenzyme A + LPA(18:1(11Z)/0:0); catalysed by Glycerol-3-phosphate acyltransferase 2, mitochondrial (Gpat2)
3. Stearoyl-CoA + LPA(18:1(11Z)/0:0) => Coenzyme A + PA(18:1(11Z)/18:0); catalysed by 1-acylglycerol-3-phosphate O-acyltransferase 1
4. Transport: PA(18:1(11Z)/18:0) [Mitochondrial Outer Membrane] => PA(18:1(11Z)/18:0) [Mitochondrial Inner Membrane]
5. Cytidine triphosphate + PA(18:1(11Z)/18:0) => CDP-DG(18:1(11Z)/18:0) + Pyrophosphate; catalysed by Phosphatidate cytidylyltransferase (Cds2); EC 2.7.7.41
6. CDP-DG(18:1(11Z)/18:0) + Glycerol 3-phosphate => Cytidine monophosphate + PGP(18:1(11Z)/18:0); catalysed by CDP-diacylglycerol--glycerol-3-phosphate 3-phosphatidyltransferase (Pgs1); EC 2.7.8.5
7. Water + PGP(18:1(11Z)/18:0) => Phosphate + PG(18:1(11Z)/18:0); catalysed by Phosphatidylglycerophosphatase and protein-tyrosine phosphatase 1 (Ptpmt1)
8. CDP-DG(18:1(9Z)/18:2(9Z,12Z)) + PG(18:1(11Z)/18:0) => Cytidine monophosphate + CL(18:1(11Z)/18:0/18:1(9Z)/18:2(9Z,12Z)); catalysed by Cardiolipin synthase (CMP-forming) (Crls1)

Linked pathways:
Glycolysis via Dihydroxyacetone phosphate

Proteins:
Phosphatidate cytidylyltransferase (Cds2, G3V8W2); Phosphatidylglycerophosphatase and protein-tyrosine phosphatase 1 (Ptpmt1, G3V7B6); CDP-diacylglycerol--glycerol-3-phosphate 3-phosphatidyltransferase (Pgs1, D4A5W8); Cardiolipin synthase (CMP-forming) (Crls1, Q5U2V5); Glycerol-3-phosphate dehydrogenase [NAD(+)] (Gpd1l, D3ZAP9); Glycerol-3-phosphate acyltransferase 2, mitochondrial (Gpat2, D3ZI76); 1-acylglycerol-3-phosphate O-acyltransferase 1

Metabolites:
CDP-DG(18:1(11Z)/18:0); CDP-DG(18:1(9Z)/18:2(9Z,12Z)); CL(18:1(11Z)/18:0/18:1(9Z)/18:2(9Z,12Z)); Coenzyme A; Cytidine monophosphate; Cytidine triphosphate; Dihydroxyacetone phosphate; Glycerol 3-phosphate; Hydrogen Ion; LPA(18:1(11Z)/0:0); NAD; NADH; PA(18:1(11Z)/18:0); PG(18:1(11Z)/18:0); PGP(18:1(11Z)/18:0); Phosphate; Pyrophosphate; Stearoyl-CoA; Water; cis-Vaccenoyl-CoA

Summary:
Cardiolipin (CL) is an important component of the inner mitochondrial membrane where it constitutes about 20% of the total lipid composition. It is essential for the optimal function of numerous enzymes that are involved in mitochondrial energy metabolism (Wikipedia). Cardiolipin biosynthesis occurs mainly in the mitochondria, but there also exists an alternative synthesis route for CDP-diacylglycerol that takes place in the endoplasmic reticulum. This second route may supplement this pathway. All membrane-localized enzymes are coloured dark green in the image. First, dihydroxyacetone phosphate (or glycerone phosphate) from glycolysis is used by the cytosolic enzyme glycerol-3-phosphate dehydrogenase [NAD(+)] to synthesize sn-glycerol 3-phosphate. Second, the mitochondrial outer membrane enzyme glycerol-3-phosphate acyltransferase esterifies an acyl-group to the sn-1 position of sn-glycerol 3-phosphate to form 1-acyl-sn-glycerol 3-phosphate (lysophosphatidic acid or LPA). Third, the enzyme 1-acyl-sn-glycerol-3-phosphate acyltransferase converts LPA into phosphatidic acid (PA or 1,2-diacyl-sn-glycerol 3-phosphate) by esterifying an acyl-group to the sn-2 position of the glycerol backbone. PA is then transferred to the inner mitochondrial membrane to continue cardiolipin synthesis. Fourth, magnesium-dependent phosphatidate cytidylyltransferase catalyzes the conversion of PA into CDP-diacylglycerol. Fifth, CDP-diacylglycerol--glycerol-3-phosphate 3-phosphatidyltransferase synthesizes phosphatidylglycerophosphate (PGP). Sixth, phosphatidylglycerophosphatase and protein-tyrosine phosphatase dephosphorylates PGP to form phosphatidylglycerol (PG). Last, cardiolipin synthase catalyzes the synthesis of cardiolipin by transferring a phosphatidyl group from a second CDP-diacylglycerol to PG. It requires a divalent metal cation cofactor.